# RNA degradation - Arthrobacter sp. TES
KEGG pathway artt03018
Organism: Arthrobacter sp. TES (Prokaryotes > Bacteria > Actinomycetota > Arthrobacter)
Derived from the reference map by orthology, which does not show that the pathway is active here.
Only part of this genome's gene assignments is listed here.
Class: Genetic Information Processing > Folding, sorting and degradation

The correct processing, quality control and turnover of cellular RNA molecules are critical to many aspects in the expression of genetic information. In eukaryotes, two major pathways of mRNA decay exist and both pathways are initiated by poly(A) shortening of the mRNA. In the 5' to 3' pathway, this is followed by decapping which then permits the 5' to 3' exonucleolytic degradation of transcripts. In the 3' to 5' pathway, the exosome, a large multisubunit complex, plays a key role. The exosome exists in archaeal cells, too. In bacteria, endoribonuclease E, a key enzyme involved in RNA decay and processing, organizes a protein complex called degradosome. RNase E or R interacts with the phosphate-dependent exoribonuclease polynucleotide phosphorylase, DEAD-box helicases, and additional factors in the RNA-degrading complex.

Genes
- eno (IG195_02350): enolase 1/2/3 [K01689; EC 4.2.1.11]
- eno (IG195_20455): enolase 1/2/3 [K01689; EC 4.2.1.11]
- rho (IG195_15000): transcription termination factor Rho [K03628]
- dnaK (IG195_10670): molecular chaperone DnaK [K04043]
- groL (IG195_03560): chaperonin GroEL [K04077; EC 5.6.1.7]
- groL (IG195_13690): chaperonin GroEL [K04077; EC 5.6.1.7]
